AGORA2 Enterococcus faecium 109 A1, a genome-scale metabolic model of Enterococcus faecium 109 A1: subsystems with one or two reactions

1. 4-oxalocrotonate tautomerase, EC 5.3.2.6
   2-Hydroxymuconate ⇌ 4-Oxalocrotonate  (cytosol)
   Genes: SCW_RS13635
2. 4-carboxymuconolactone decarboxylase, EC 4.1.1.44
   2-Carboxy-2,5-dihydro-5-oxofuran-2-acetate + H+ → 5-Oxo-4,5-dihydrofuran-2-acetate + CO2  (cytosol)
   Genes: SCW_RS10875
Subsystem: Benzoate degradation

1. acetolactate decarboxylase, EC 4.1.1.5
   (S)-2-Acetolactate + H+ → (R)-Acetoin + CO2  (cytosol)
   Genes: SCW_RS11005
2. acetoin dehydrogenase complex, EC 2.3.1.190
   (R)-Acetoin + CoA + NAD+ ⇌ Acetaldehyde + Acetyl-CoA + H+ + NADH  (cytosol)
Subsystem: Butanoate metabolism

1. Acetyl Coenzyme A Acp Transacylase, EC 2.3.1.38
   acyl carrier protein + Acetyl-CoA ⇌ Acetyl-ACP + CoA  (cytosol)
   Genes: SCW_RS13725 and SCW_RS13745
2. Malonyl Coenzyme A-Acp Transacylase, EC 2.3.1.85
   acyl carrier protein + Malonyl-CoA ⇌ CoA + Malonyl-[acyl-carrier protein]  (cytosol)
   Genes: SCW_RS13735 or SCW_RS04620
Subsystem: Fatty acid oxidation

1. 2 aminoethylphosphonate pyruvate transaminase, EC 2.6.1.37
   (2-Aminoethyl)phosphonate + Pyruvate → L-alanine + Phosphonoacetaldehyde  (cytosol)
   Genes: SCW_RS10695
Subsystem: Phosphonate and phosphinate metabolism

1. L-ascorbate 6-phosphate lactonase, EC 3.1.1.-
   L-ascorbate-6-phosphate + H2O → 3-keto-L-gulonate-6-phosphate + H+  (cytosol)
   Genes: SCW_RS07770
Subsystem: Ascorbate and aldarate metabolism

1. biotin-carboxyl-carrier-protein:carbon-dioxide ligase (ADP-forming)
   Holocarboxylase (biotin covalent bound to Lys residue of apoC) + ATP + Bicarbonate → ADP + Carboxybiotin-carboxyl-carrier protein + H+ + phosphate  (cytosol)
   Genes: SCW_RS13720 and SCW_RS06995 and unknown gene and SCW_RS13710
Subsystem: Biotin metabolism

1. Coproporphyrinogen Oxidase (O2 Required), EC 1.3.3.3
   Coproporphyrinogen III + 2 H+ + O2 → 2 CO2 + 2 H2O + Protoporphyrinogen IX  (cytosol)
   Genes: SCW_RS10535
Subsystem: Heme synthesis

1. Glucose-1-Phosphate Thymidylyltransferase, EC 2.7.7.24
   dTTP + D-Glucose 1-phosphate + H+ → dTDP-glucose(2-) + Diphosphate  (cytosol)
   Genes: SCW_RS14040
2. DTDPglucose 4, 6-Dehydratase, EC 4.2.1.46
   dTDP-glucose(2-) → dTDP-4-dehydro-6-deoxy-alpha-D-glucose(2-) + H2O  (cytosol)
   Genes: SCW_RS14030 or SCW_RS13970
Subsystem: Nucleotide sugar metabolism

1. L-Glutamate 5-Semialdehyde Dehydratase (Spontaneous)
   L-Glutamate 5-semialdehyde → 1-Pyrroline-5-carboxylate + H2O + H+  (cytosol)
2. ornithine carbamoyltransferase, EC 2.1.3.3
   Carbamoyl phosphate + Ornithine ⇌ L-citrulline + H+ + phosphate  (cytosol)
   Genes: 1157416.3.1529_21.peg
Subsystem: Urea cycle

1. B-galactosidase (Lactulose)
   H2O + Lactulose → D-Fructose + D-Galactose  (cytosol)
   Genes: 1157416.3.1441_14.peg or 1157416.3.1442_13.peg
Subsystem: Heparan sulfate degradation

1. Glutamyl-tRNA synthetase, EC 6.1.1.17
   ATP + L-glutamate + tRNA (Glu) → AMP + L-Glutamyl-tRNA(Glu) + Diphosphate  (cytosol)
   Genes: SCW_RS07300
Subsystem: tRNA Charging

1. Carboxylic Acid Dissociation, EC 4.2.1.1
   CO2 + H2O ⇌ H+ + Bicarbonate  (cytosol)
Subsystem: Miscellaneous

1. Cystathionine Gamma-Lyase, EC 4.4.1.1
   H2O + selenomethionine ⇌ 2-Oxobutanoate + Methaneselenol + Ammonium  (cytosol)
   Genes: 1157416.3.2119.peg
Subsystem: Selenoamino acid metabolism

1. isochorismatase, EC 3.3.2.1
   H2O + Isochorismate → 2,3-Dihydro-2,3-dihydroxybenzoate + Pyruvate  (cytosol)
   Genes: SCW_RS13320 or SCW_RS09900
Subsystem: Biosynthesis of siderophore group nonribosomal peptides

1. Malonate decarboxylase, EC 4.1.1.89
   Malonate + H+ → Acetate + CO2  (cytosol)
   Genes: unknown gene and SCW_RS04640 and SCW_RS04630 and SCW_RS04635 and SCW_RS04625 and unknown genes
2. Peptide-methionine thioredoxin-disulfide S-oxidoreductase
   H2O + Peptide-L-methionine + Oxidized thioredoxin ⇌ Peptide-L-methionine (R)-S-oxide + Reduced thioredoxin  (cytosol)
   Genes: SCW_RS03980
Subsystem: Others

1. phosphonoacetaldehyde hydrolase, EC 3.11.1.1
   H2O + Phosphonoacetaldehyde → Acetaldehyde + phosphate  (cytosol)
   Genes: SCW_RS10700
Subsystem: Aminophosphonate metabolism

1. Inorganic Diphosphatase, EC 3.6.1.1
   H2O + Diphosphate → H+ + 2 phosphate  (cytosol)
   Genes: SCW_RS08265
Subsystem: Oxidative phosphorylation

1. RE1944, EC 2.3.1.65
   ATP + Lipoate ⇌ lipoyl-AMP(1-) + Diphosphate  (cytosol)
   Genes: SCW_RS14400
Subsystem: Lipoate metabolism

1. Superoxide Dismutase, EC 1.15.1.1
   2 H+ + 2 superoxide → Hydrogen peroxide + O2  (cytosol)
   Genes: SCW_RS13875
2. hydrogen peroxide reductase (thioredoxin), EC 1.11.1.7
   Hydrogen peroxide + Reduced thioredoxin → 2 H2O + Oxidized thioredoxin  (cytosol)
   Genes: SCW_RS12255 or SCW_RS11235
Subsystem: ROS detoxification

1. dTDP-4-dehydrorhamnose reductase, reversible, EC 1.1.1.133
   dTDP-4-dehydro-6-deoxy-L-mannose(2-) + H+ + NADPH ⇌ dTDP-L-rhamnose + NADP+  (cytosol)
   Genes: SCW_RS14025
Subsystem: Lipopolysaccharide biosynthesis

1. Thioredoxin reductase (EC 1.8.1.9)
   H+ + NADPH + Oxidized thioredoxin ⇌ NADP+ + Reduced thioredoxin  (cytosol)
   Genes: SCW_RS11240 or SCW_RS11720 or SCW_RS06430
Subsystem: Sulfur metabolism

1. tartronate semialdehyde reductase irreversible
   2-Hydroxy-3-oxopropanoate + H+ + NADH → D-glycerate + NAD+  (cytosol)
   Genes: SCW_RS13765
2. tartronate semialdehyde reductase, NADP, EC 1.1.1.60
   2-Hydroxy-3-oxopropanoate + H+ + NADPH ⇌ D-glycerate + NADP+  (cytosol)
   Genes: SCW_RS13765
Subsystem: Glyoxylate and dicarboxylate metabolism

1. ATP:(R)-Glycerate 3-Phosphotransferase Ec:2.7.1.31
   ATP + D-glycerate → 3-Phospho-D-glycerate + ADP + H+  (cytosol)
   Genes: SCW_RS07070 or SCW_RS10205 or SCW_RS12685
Subsystem: Unassigned